A KEGG organism pathway
Organism: Streptococcus thermophilus JIM 8232 (Prokaryotes > Bacteria > Bacilli > Streptococcus)
Derived from the reference map by orthology, which does not show that the pathway is active here.
Only part of this genome's gene assignments is listed here.

## Reaction sequence 1
1. 5-Phospho-alpha-D-ribose 1-diphosphate + L-Glutamine => 5-Phosphoribosylamine. 5-Phosphoribosylamine + Diphosphate + L-Glutamate <=> L-Glutamine + 5-Phospho-alpha-D-ribose 1-diphosphate + H2O (R01072, EC 2.4.2.14). Catalysed by amidophosphoribosyltransferase: purF (STH8232_0050).
2. 5-Phosphoribosylamine => 5'-Phosphoribosylglycinamide. ATP + 5-Phosphoribosylamine + Glycine <=> ADP + Orthophosphate + 5'-Phosphoribosylglycinamide (R04144, EC 6.3.4.13). Catalysed by phosphoribosylamine---glycine ligase: purD (STH8232_0058).
3. 5'-Phosphoribosylglycinamide => 5'-Phosphoribosyl-N-formylglycinamide. 10-Formyltetrahydrofolate + 5'-Phosphoribosylglycinamide <=> Tetrahydrofolate + 5'-Phosphoribosyl-N-formylglycinamide (R04325, EC 2.1.2.2). Catalysed by phosphoribosylglycinamide formyltransferase 1: purN (STH8232_0052).
4. 5'-Phosphoribosyl-N-formylglycinamide => 2-(Formamido)-N1-(5'-phosphoribosyl)acetamidine. ATP + 5'-Phosphoribosyl-N-formylglycinamide + L-Glutamine + H2O <=> ADP + Orthophosphate + 2-(Formamido)-N1-(5'-phosphoribosyl)acetamidine + L-Glutamate (R04463, EC 6.3.5.3). Catalysed by phosphoribosylformylglycinamidine synthase: purL (STH8232_0049).
5. 2-(Formamido)-N1-(5'-phosphoribosyl)acetamidine => Aminoimidazole ribotide. ATP + 2-(Formamido)-N1-(5'-phosphoribosyl)acetamidine <=> ADP + Orthophosphate + Aminoimidazole ribotide (R04208, EC 6.3.3.1). Catalysed by phosphoribosylformylglycinamidine cyclo-ligase: purM (STH8232_0051).
6. Aminoimidazole ribotide => 5-Carboxyamino-1-(5-phospho-D-ribosyl)imidazole. ATP + Aminoimidazole ribotide + HCO3- <=> ADP + Orthophosphate + 5-Carboxyamino-1-(5-phospho-D-ribosyl)imidazole (R07404, EC 6.3.4.18). Catalysed by 5-(carboxyamino)imidazole ribonucleotide synthase: purK (STH8232_0060).
7. 5-Carboxyamino-1-(5-phospho-D-ribosyl)imidazole <=> 1-(5-Phospho-D-ribosyl)-5-amino-4-imidazolecarboxylate (R07405, EC 5.4.99.18). Catalysed by 5-(carboxyamino)imidazole ribonucleotide mutase: pure (STH8232_0059).
8. 1-(5-Phospho-D-ribosyl)-5-amino-4-imidazolecarboxylate <=> 1-(5'-Phosphoribosyl)-5-amino-4-(N-succinocarboxamide)-imidazole. ATP + 1-(5-Phospho-D-ribosyl)-5-amino-4-imidazolecarboxylate + L-Aspartate <=> ADP + Orthophosphate + 1-(5'-Phosphoribosyl)-5-amino-4-(N-succinocarboxamide)-imidazole (R04591, EC 6.3.2.6). Catalysed by phosphoribosylaminoimidazole-succinocarboxamide synthase: purC (STH8232_0048).
9. 1-(5'-Phosphoribosyl)-5-amino-4-(N-succinocarboxamide)-imidazole <=> 1-(5'-Phosphoribosyl)-5-amino-4-imidazolecarboxamide. 1-(5'-Phosphoribosyl)-5-amino-4-(N-succinocarboxamide)-imidazole <=> Fumarate + 1-(5'-Phosphoribosyl)-5-amino-4-imidazolecarboxamide (R04559, EC 4.3.2.2). Catalysed by adenylosuccinate lyase: purB1 (STH8232_0064).
10. 1-(5'-Phosphoribosyl)-5-amino-4-imidazolecarboxamide => 1-(5'-Phosphoribosyl)-5-formamido-4-imidazolecarboxamide. 10-Formyltetrahydrofolate + 1-(5'-Phosphoribosyl)-5-amino-4-imidazolecarboxamide <=> Tetrahydrofolate + 1-(5'-Phosphoribosyl)-5-formamido-4-imidazolecarboxamide (R04560, EC 2.1.2.3). Catalysed by phosphoribosylaminoimidazolecarboxamide formyltransferase / IMP cyclohydrolase: purH (STH8232_0053).
11. 1-(5'-Phosphoribosyl)-5-formamido-4-imidazolecarboxamide <=> IMP. IMP + H2O <=> 1-(5'-Phosphoribosyl)-5-formamido-4-imidazolecarboxamide (R01127, EC 3.5.4.10). Catalysed by phosphoribosylaminoimidazolecarboxamide formyltransferase / IMP cyclohydrolase: purH.

## Reaction sequence 2
1. IMP => Xanthosine 5'-phosphate. IMP + NAD+ + H2O <=> Xanthosine 5'-phosphate + NADH + H+ (R01130, EC 1.1.1.205). Catalysed by IMP dehydrogenase: guaB (STH8232_2326).
2. Xanthosine 5'-phosphate => GMP. ATP + Xanthosine 5'-phosphate + Ammonia <=> AMP + Diphosphate + GMP (R01230, EC 6.3.5.2). Catalysed by GMP synthase (glutamine-hydrolysing): guaA (STH8232_1089), gat (STH8232_1296). Alternatively: ATP + Xanthosine 5'-phosphate + L-Glutamine + H2O <=> AMP + Diphosphate + GMP + L-Glutamate (R01231, EC 6.3.5.2). Catalysed by GMP synthase (glutamine-hydrolysing): guaA, gat.
3. GMP <=> GDP. ATP + GMP <=> ADP + GDP (R00332, EC 2.7.4.8). Catalysed by guanylate kinase: gmk (STH8232_1657).
4. GDP <=> GTP. ATP + GDP <=> ADP + GTP (R00330, EC 2.7.4.6). Catalysed by nucleoside-diphosphate kinase: ndk (STH8232_1108).

## Reaction sequence 3
1. IMP => N6-(1,2-Dicarboxyethyl)-AMP. GTP + IMP + L-Aspartate <=> GDP + Orthophosphate + N6-(1,2-Dicarboxyethyl)-AMP (R01135, EC 6.3.4.4). Catalysed by adenylosuccinate synthase: purA (STH8232_2240).
2. N6-(1,2-Dicarboxyethyl)-AMP => AMP. N6-(1,2-Dicarboxyethyl)-AMP <=> Fumarate + AMP (R01083, EC 4.3.2.2). Catalysed by adenylosuccinate lyase: purB1.
3. AMP <=> ADP. ATP + AMP <=> 2 ADP (R00127, EC 2.7.4.3). Catalysed by adenylate kinase: adk (STH8232_2213).
4. ADP <=> ATP. ATP + NDP <=> ADP + Nucleoside triphosphate (R00331, EC 2.7.4.6). Catalysed by nucleoside-diphosphate kinase: ndk.

## Reaction sequence 4
1. ADP => dADP. dADP + Thioredoxin disulfide + H2O <=> Thioredoxin + ADP (R02017, EC 1.17.4.1). Catalysed by ribonucleoside-diphosphate reductase alpha chain: nrdE (STH8232_1495); ribonucleoside-diphosphate reductase beta chain: nrdF (STH8232_1496).
2. dADP <=> dATP. ATP + dADP <=> ADP + dATP (R01137, EC 2.7.4.6). Catalysed by nucleoside-diphosphate kinase: ndk.
3. New starting compound: GDP => dGDP. dGDP + Thioredoxin disulfide + H2O <=> GDP + Thioredoxin (R02019, EC 1.17.4.1). Catalysed by ribonucleoside-diphosphate reductase alpha chain: nrdE; ribonucleoside-diphosphate reductase beta chain: nrdF.
4. dGDP <=> dGTP. ATP + dGDP <=> ADP + dGTP (R01857, EC 2.7.4.6). Catalysed by nucleoside-diphosphate kinase: ndk.
5. New starting compound: CDP => dCDP. dCDP + Thioredoxin disulfide + H2O <=> Thioredoxin + CDP (R02024, EC 1.17.4.1). Catalysed by ribonucleoside-diphosphate reductase alpha chain: nrdE; ribonucleoside-diphosphate reductase beta chain: nrdF.
6. dCDP => dCTP. ATP + dCDP <=> ADP + dCTP (R02326, EC 2.7.4.6). Catalysed by nucleoside-diphosphate kinase: ndk.
7. New starting compound: UDP => dUDP. dUDP + Thioredoxin disulfide + H2O <=> Thioredoxin + UDP (R02018, EC 1.17.4.1). Catalysed by ribonucleoside-diphosphate reductase alpha chain: nrdE; ribonucleoside-diphosphate reductase beta chain: nrdF.
8. dUDP => dUTP. ATP + dUDP <=> ADP + dUTP (R02331, EC 2.7.4.6). Catalysed by nucleoside-diphosphate kinase: ndk.

## Reaction sequence 5 (genes listed for only part of it)
1. AMP => IMP. Reaction R00181.
2. IMP => Inosine. IMP + H2O <=> Inosine + Orthophosphate (R01126, EC 3.1.3.5). Catalysed by 5'-nucleotidase / UDP-sugar diphosphatase: STH8232_1179.
3. From the substrate of step 1: AMP => Adenosine. AMP + H2O <=> Adenosine + Orthophosphate (R00183, EC 3.1.3.5). Catalysed by 5'-nucleotidase / UDP-sugar diphosphatase: STH8232_1179.
4. Adenosine => Inosine. Adenosine + H2O <=> Inosine + Ammonia (R01560, EC 3.5.4.4). Catalysed by adenosine deaminase: add (STH8232_0942).
5. Inosine <=> Hypoxanthine. Inosine + Orthophosphate <=> Hypoxanthine + alpha-D-Ribose 1-phosphate (R01863, EC 2.4.2.1). Catalysed by purine-nucleoside phosphorylase: pnp (STH8232_1301); purine-nucleoside phosphorylase: deoD (STH8232_1295).
6. Hypoxanthine => Xanthine. Reaction R01768 or R01769.
7. Xanthine => Urate. Reaction R02103 or R02107.

## Reaction sequence 6 (genes listed for only part of it)
1. GMP => Guanosine. GMP + H2O <=> Guanosine + Orthophosphate (R01227, EC 3.1.3.5). Catalysed by 5'-nucleotidase / UDP-sugar diphosphatase: STH8232_1179.
2. Guanosine <=> Guanine. Guanosine + Orthophosphate <=> Guanine + alpha-D-Ribose 1-phosphate (R02147, EC 2.4.2.1). Catalysed by purine-nucleoside phosphorylase: pnp; purine-nucleoside phosphorylase: deoD.
3. Guanine => Xanthine. Reaction R01676.
4. Xanthine => Urate. Reaction R02103 or R02107.

## Further reactions
D-Ribose 5-phosphate => 5-Phospho-alpha-D-ribose 1-diphosphate. ATP + D-Ribose 5-phosphate <=> AMP + 5-Phospho-alpha-D-ribose 1-diphosphate (R01049, EC 2.7.6.1). Catalysed by ribose-phosphate pyrophosphokinase: prsA1 (STH8232_0043), prsA2 (STH8232_1686).
1-(5'-Phosphoribosyl)-5-amino-4-imidazolecarboxamide <=> 5-Amino-4-imidazolecarboxyamide. 1-(5'-Phosphoribosyl)-5-amino-4-imidazolecarboxamide + Diphosphate <=> 5-Amino-4-imidazolecarboxyamide + 5-Phospho-alpha-D-ribose 1-diphosphate (R04378, EC 2.4.2.7). Catalysed by adenine phosphoribosyltransferase: apt (STH8232_1431).
Hypoxanthine => IMP. IMP + Diphosphate <=> Hypoxanthine + 5-Phospho-alpha-D-ribose 1-diphosphate (R01132, EC 2.4.2.8). Catalysed by hypoxanthine phosphoribosyltransferase: hpt (STH8232_0012).
Adenine <=> Deoxyadenosine. Deoxyadenosine + Orthophosphate <=> Adenine + 2-Deoxy-D-ribose 1-phosphate (R02557, EC 2.4.2.1). Catalysed by purine-nucleoside phosphorylase: pnp; purine-nucleoside phosphorylase: deoD.
dAMP <=> dADP. ATP + dAMP <=> ADP + dADP (R01547, EC 2.7.4.3). Catalysed by adenylate kinase: adk.
dAMP <=> Deoxyadenosine. dAMP + H2O <=> Deoxyadenosine + Orthophosphate (R02088, EC 3.1.3.5). Catalysed by 5'-nucleotidase / UDP-sugar diphosphatase: STH8232_1179.
Deoxyadenosine => Deoxyinosine. Deoxyadenosine + H2O <=> Deoxyinosine + Ammonia (R02556, EC 3.5.4.4). Catalysed by adenosine deaminase: add.
Deoxyinosine <=> Hypoxanthine. Deoxyinosine + Orthophosphate <=> Hypoxanthine + 2-Deoxy-D-ribose 1-phosphate (R02748, EC 2.4.2.1). Catalysed by purine-nucleoside phosphorylase: pnp; purine-nucleoside phosphorylase: deoD.
AMP <=> Adenine. AMP + Diphosphate <=> Adenine + 5-Phospho-alpha-D-ribose 1-diphosphate (R00190, EC 2.4.2.7). Catalysed by adenine phosphoribosyltransferase: apt.
Adenosine <=> Adenine. Adenosine + Orthophosphate <=> Adenine + alpha-D-Ribose 1-phosphate (R01561, EC 2.4.2.1). Catalysed by purine-nucleoside phosphorylase: pnp; purine-nucleoside phosphorylase: deoD.
Xanthine => Xanthosine 5'-phosphate. Xanthosine 5'-phosphate + Diphosphate <=> Xanthine + 5-Phospho-alpha-D-ribose 1-diphosphate (R02142, EC 2.4.2.22, 2.4.2.8). Catalysed by hypoxanthine phosphoribosyltransferase: hpt; xanthine phosphoribosyltransferase: xpt (STH8232_1554).
Xanthosine 5'-phosphate => Xanthosine. Xanthosine 5'-phosphate + H2O <=> Xanthosine + Orthophosphate (R02719, EC 3.1.3.5). Catalysed by 5'-nucleotidase / UDP-sugar diphosphatase: STH8232_1179.
Xanthosine <=> Xanthine. Xanthosine + Orthophosphate <=> Xanthine + alpha-D-Ribose 1-phosphate (R02297, EC 2.4.2.1). Catalysed by purine-nucleoside phosphorylase: pnp; purine-nucleoside phosphorylase: deoD.
Urea => HCO3- + Ammonia. Urea + 2 H2O <=> HCO3- + 2 Ammonia (R13420, EC 3.5.1.5). Catalysed by urease subunit alpha: ureC (STH8232_0379); urease subunit beta: ureB (STH8232_0378); urease subunit gamma: ureA (STH8232_0377).
P1,P4-Bis(5'-adenosyl)tetraphosphate => ADP. P1,P4-Bis(5'-adenosyl)tetraphosphate + H2O <=> 2 ADP (R00125, EC 3.6.1.41). Catalysed by bis(5'-nucleosyl)-tetraphosphatase (symmetrical): STH8232_1863.
ATP => dATP. ATP + Formate <=> dATP + CO2 + H2O (R11634, EC 1.1.98.6). Catalysed by ribonucleoside-triphosphate reductase (formate): nrdD (STH8232_2268).
Guanine => GMP. GMP + Diphosphate <=> Guanine + 5-Phospho-alpha-D-ribose 1-diphosphate (R01229, EC 2.4.2.22, 2.4.2.8). Catalysed by hypoxanthine phosphoribosyltransferase: hpt; xanthine phosphoribosyltransferase: xpt.
dGTP => dGMP. dGTP + H2O <=> dGMP + Diphosphate (R01855, EC 3.6.1.-). Catalysed by XTP/dITP diphosphohydrolase: STH8232_0350.
dGMP <=> Deoxyguanosine. dGMP + H2O <=> Deoxyguanosine + Orthophosphate (R01968, EC 3.1.3.5). Catalysed by 5'-nucleotidase / UDP-sugar diphosphatase: STH8232_1179.
dGMP <=> dGDP. ATP + dGMP <=> ADP + dGDP (R02090, EC 2.7.4.8). Catalysed by guanylate kinase: gmk.
N6-Succino-2-amino-2'-deoxyadenylate => dZMP. N6-Succino-2-amino-2'-deoxyadenylate <=> dZMP + Fumarate (R12851, EC 4.3.2.2). Catalysed by adenylosuccinate lyase: purB1.
dZMP => dZDP. dZMP + ATP <=> dZDP + ADP (R12852, EC 2.7.4.8). Catalysed by guanylate kinase: gmk.
dZDP => dZTP. dZDP + ATP <=> dZTP + ADP (R12853, EC 2.7.4.6). Catalysed by nucleoside-diphosphate kinase: ndk.
Deoxyguanosine <=> Guanine. Deoxyguanosine + Orthophosphate <=> Guanine + 2-Deoxy-D-ribose 1-phosphate (R01969, EC 2.4.2.1). Catalysed by purine-nucleoside phosphorylase: pnp; purine-nucleoside phosphorylase: deoD.
GTP => Guanosine 3'-diphosphate 5'-triphosphate. ATP + GTP <=> AMP + Guanosine 3'-diphosphate 5'-triphosphate (R00429, EC 2.7.6.5). Catalysed by GTP diphosphokinase / guanosine-3',5'-bis(diphosphate) 3'-diphosphatase: relA (STH8232_0231); GTP pyrophosphokinase: relA-1 (STH8232_1684).
Guanosine 3',5'-bis(diphosphate) <=> GDP. Guanosine 3',5'-bis(diphosphate) + H2O <=> GDP + Diphosphate (R00336, EC 3.1.7.2). Catalysed by GTP diphosphokinase / guanosine-3',5'-bis(diphosphate) 3'-diphosphatase: relA.
GTP => dGTP. GTP + Formate <=> dGTP + CO2 + H2O (R11633, EC 1.1.98.6). Catalysed by ribonucleoside-triphosphate reductase (formate): nrdD.
IDP <=> ITP. ATP + IDP <=> ADP + ITP (R00722, EC 2.7.4.6). Catalysed by nucleoside-diphosphate kinase: ndk.
ITP => IMP. ITP + H2O <=> IMP + Diphosphate (R00720, EC 3.6.1.66). Catalysed by XTP/dITP diphosphohydrolase: STH8232_0350.
ADP-ribose => D-Ribose 5-phosphate. ADP-ribose + H2O <=> AMP + D-Ribose 5-phosphate (R01054, EC 3.6.1.13, 3.6.1.-). Catalysed by ADP-ribose diphosphatase: STH8232_0744.
alpha-D-Ribose 1-phosphate <=> D-Ribose 5-phosphate (R01057, EC 5.4.2.2, 5.4.2.7). Catalysed by phosphoglucomutase: pgmA (STH8232_0970); phosphopentomutase: deoB (STH8232_1303).
XTP => Xanthosine 5'-phosphate. XTP + H2O <=> Xanthosine 5'-phosphate + Diphosphate (R02720, EC 3.6.1.66). Catalysed by XTP/dITP diphosphohydrolase: STH8232_0350.
dIDP <=> dITP. ATP + dIDP <=> ADP + dITP (R03530, EC 2.7.4.6). Catalysed by nucleoside-diphosphate kinase: ndk.
dITP => 2'-Deoxyinosine 5'-phosphate. dITP + H2O <=> 2'-Deoxyinosine 5'-phosphate + Diphosphate (R03531, EC 3.6.1.66). Catalysed by XTP/dITP diphosphohydrolase: STH8232_0350.
2',3'-Cyclic AMP => 3'-AMP. 2',3'-Cyclic AMP + H2O <=> 3'-AMP (R03537, EC 3.1.4.16). Catalysed by 2',3'-cyclic-nucleotide 2'-phosphodiesterase / 3'-nucleotidase: cpdB (STH8232_0229).
3'-AMP => Adenosine. 3'-AMP + H2O <=> Adenosine + Orthophosphate (R01562, EC 3.1.3.6). Catalysed by 2',3'-cyclic-nucleotide 2'-phosphodiesterase / 3'-nucleotidase: cpdB.
2',3'-Cyclic GMP => Guanosine 3'-phosphate. 2',3'-Cyclic GMP + H2O <=> Guanosine 3'-phosphate (R05135, EC 3.1.4.16). Catalysed by 2',3'-cyclic-nucleotide 2'-phosphodiesterase / 3'-nucleotidase: cpdB.
Guanosine 3'-phosphate => Guanosine. Guanosine 3'-phosphate + H2O <=> Guanosine + Orthophosphate (R02148, EC 3.1.3.6). Catalysed by 2',3'-cyclic-nucleotide 2'-phosphodiesterase / 3'-nucleotidase: cpdB.

Name of this pathway: Purine metabolism - Streptococcus thermophilus JIM 8232
KEGG pathway stu00230
Class: Metabolism > Nucleotide metabolism

## Modules complete in this genome
De novo purine biosynthesis, PRPP + glutamine => IMP (M00048)
Adenine ribonucleotide biosynthesis, IMP => ADP,ATP (M00049)
Guanine ribonucleotide biosynthesis, IMP => GDP,GTP (M00050)
Deoxyribonucleotide biosynthesis, ADP/GDP/CDP/UDP => dATP/dGTP/dCTP/dUTP (M00053)
PRPP biosynthesis, ribose-5P => PRPP (M00005)
